Phenylalanine, tyrosine and tryptophan biosynthesis in Lactiplantibacillus plantarum subsp. plantarum
Subsystem of Lactobacillus plantarum subsp. plantarum strain wikim18 (Tjmoutinho/Lactobacillus), a genome-scale metabolic model of Lactiplantibacillus plantarum subsp. plantarum. It holds 12 reactions and 15 genes.
The model file names no subsystems; reactions are grouped by the subsystem or pathway that their identifiers have in BiGG, VMH, KEGG or MetaCyc, so a group may be only a fragment of its pathway.

1. (1S,2R)-1-C-(indol-3-yl)glycerol 3-phosphate D-glyceraldehyde-3-phosphate-lyase, EC 4.1.2.8, 4.2.1.20
   Indoleglycerol phosphate <=> Glyceraldehyde3-phosphate + indol  (cytosol)
   Genes: (337330_._6_._peg_._3309 or 337330_._6_._peg_._428) and 337330_._6_._peg_._429

2. L-serine hydro-lyase (adding indole; L-tryptophan-forming), EC 4.2.1.122, 4.2.1.20
   L-Serine + indol => H2O + L-Tryptophan  (cytosol)
   Genes: (337330_._6_._peg_._3309 or 337330_._6_._peg_._428) and 337330_._6_._peg_._429

3. ATP:shikimate 3-phosphotransferase, EC 2.7.1.71
   ATP + Shikimate <=> ADP + H+ + 3-phosphoshikimate  (cytosol)
   Genes: 337330_._6_._peg_._1569

4. Prephenate:NAD+ oxidoreductase(decarboxylating), EC 1.3.1.12
   NAD + Prephenate => NADH + CO2 + p-hydroxyphenylpyruvate  (cytosol)
   Genes: 337330_._6_._peg_._1570

5. Prephenate:NADP+ oxidoreductase(decarboxylating), EC 1.3.1.13
   NADP + Prephenate => NADPH + CO2 + p-hydroxyphenylpyruvate  (cytosol)
   Genes: 337330_._6_._peg_._1570

6. Shikimate:NADP+ 3-oxidoreductase, EC 1.1.1.25, 1.1.1.282
   NADP + Shikimate <=> NADPH + H+ + 3-Dehydroshikimate  (cytosol)
   Genes: 337330_._6_._peg_._396 or (337330_._6_._peg_._3151 or 337330_._6_._peg_._3152 or 337330_._6_._peg_._3155)

7. 5-O-(1-Carboxyvinyl)-3-phosphoshikimate phosphate-lyase (chorismate-forming), EC 4.2.3.5
   5-O--1-Carboxyvinyl-3-phosphoshikimate => Phosphate + Chorismate  (cytosol)
   Genes: 337330_._6_._peg_._1573

8. Chorismate pyruvate-lyase (amino-accepting), EC 4.1.3.27
   L-Glutamine + Chorismate => Pyruvate + L-Glutamate + H+ + Anthranilate  (cytosol)
   Genes: 337330_._6_._peg_._962

9. chorismate pyruvate-lyase (amino-accepting; anthranilate-forming), EC 4.1.3.27
   NH3 + Chorismate => H2O + Pyruvate + H+ + Anthranilate  (cytosol)
   Genes: 337330_._6_._peg_._962

10. Phosphoenolpyruvate:D-erythrose-4-phosphate C-(1-carboxyvinyl)transferase (phosphate hydrolysing, 2-carboxy-2-oxoethyl-forming), EC 2.5.1.54, 4.1.2.15
   H2O + Phosphoenolpyruvate + D-Erythrose4-phosphate => Phosphate + DAHP  (cytosol)
   Genes: 337330_._6_._peg_._397

11. 2-Dehydro-3-deoxy-D-arabino-heptonate 7-phosphate phosphate-lyase (cyclyzing), EC 4.2.3.4
   DAHP => Phosphate + 5-Dehydroquinate  (cytosol)
   Genes: 337330_._6_._peg_._398

12. 3-Dehydroquinate hydro-lyase, EC 4.2.1.10
   5-Dehydroquinate => H2O + 3-Dehydroshikimate  (cytosol)
   Genes: 337330_._6_._peg_._3156 or 337330_._6_._peg_._3157